iML1515_standlized (Lactobacillus_reuteri_MM41A_GEM): Pyruvate metabolism
Organism: Escherichia coli str. K-12 substr. MG1655
10 reactions and 37 genes.
The model file names no subsystems; reactions are grouped by the subsystem or pathway that their identifiers have in BiGG, VMH, KEGG or MetaCyc, so a group may be only a fragment of its pathway.

- Acetate + ATP + CoA -> Acetyl-CoA + AMP + Diphosphate in the cytosol. Acetyl-CoA synthetase (EC 6.2.1.1), encoded by acs.
- Acetaldehyde + CoA + NAD+ <-> Acetyl-CoA + H+ + NADH in the cytosol. Acetaldehyde dehydrogenase (acetylating) (EC 1.2.1.10), encoded by mhpF or adhE.
- Acetyl-CoA + Phosphate <-> Acetyl phosphate + CoA in the cytosol. Phosphotransacetylase (EC 2.3.1.8), encoded by pta or eutD.
- Acetate + ATP <-> Acetyl phosphate + ADP in the cytosol. Acetate kinase (EC 2.7.2.1, 2.7.2.15), encoded by purT or ackA or tdcD.
- CoA + 2 Flavodoxin semi oxidized + Pyruvate <-> Acetyl-CoA + CO2 + 2 Flavodoxin reduced + H+ in the cytosol. Pyruvate synthase, encoded by (ydbK and fldA) or (ydbK and fldB).
- Ethanol + NAD+ <-> Acetaldehyde + H+ + NADH in the cytosol. Alcohol dehydrogenase (ethanol) (EC 1.1.1.1, 1.1.1.71), encoded by adhE or adhP.
- H+ + Oxaloacetate -> CO2 + Pyruvate in the cytosol. Oxaloacetate decarboxylase (EC 1.1.1.38, 1.1.1.40, 4.1.1.-, 4.1.1.3), encoded by eda.
- CoA + Pyruvate -> Acetyl-CoA + Formate in the cytosol. Pyruvate formate lyase (EC 2.3.1.54), encoded by (pflD and pflC) or (pflA and pflB) or (pflA and tdcE) or (pflB and pflA and grcA).
- Formate + H+ -> CO2 + Hydrogen in the cytosol. Formate-hydrogen lyase, encoded by (fdhF and hyfA and hyfH and hyfF and hyfB and hyfG and hyfI and hyfE and hyfC and hyfJ and hyfD) or (fdhF and hycG and hycF and hycC and hycD and hycB and hycE). Closed in the default model.
- D-Lactate + NAD+ <-> H+ + NADH + Pyruvate in the cytosol. D-lactate dehydrogenase (EC 1.1.1.28), encoded by ldhA.

Genes: mhpF, adhE, acs, adhP, pflD, pflC, pflA, pflB, tdcE, grcA, pta, eutD, purT, ackA, tdcD, eda, fdhF, hyfA, hyfH, hyfF, hyfB, hyfG, hyfI, hyfE, hyfC, hyfJ, hyfD, hycG, hycF, hycC, hycD, hycB, hycE, ldhA, ydbK, fldA, fldB